1367477.3 (emmamglass/ProbioticsAndWomensHealth): Phenylalanine, tyrosine and tryptophan biosynthesis
Organism: Bacillus infantis NRRL B-14911
19 reactions and 28 genes.
The model file names no subsystems; reactions are grouped by the subsystem or pathway that their identifiers have in BiGG, VMH, KEGG or MetaCyc, so a group may be only a fragment of its pathway.
Gene identifiers with a prefix, such as ful:C4N20_13790, appear to be sequence matches in KEGG and can belong to other species.

1. L-Arogenate hydro-lyase (decarboxylating), EC 4.2.1.51, 4.2.1.91
   Pretyrosine + H+ => L-Phenylalanine + H2O + CO2  (cytosol)
   Genes: ful:C4N20_13790 or azt:TSH58p_03920 or vbr:A6E01_16510 or fva:FV113G1_16900 or bfm:BP422_23775 or bif:N288_18970

2. Dahpsyn-Rxn.N, EC 2.5.1.54, 4.1.2.15
   H2O + Phosphoenolpyruvate + D-Erythrose4-phosphate => Phosphate + DAHP  (cytosol)
   Genes: bif:N288_19925

3. 3-Dehydroquinate-Synthase-Rxn.D, EC 4.2.3.4
   DAHP => 5-Dehydroquinate + Phosphate  (cytosol)
   Genes: bif:N288_17020

4. 3-DEHYDROQUINATE-DEHYDRATASE-RXN, EC 4.2.1.10
   5-Dehydroquinate <=> H2O + 3-Dehydroshikimate  (cytosol)
   Genes: bif:N288_17925

5. Shikimate 5-Dehydrogenase, EC 1.1.1.25, 1.1.1.282
   Shikimate + NADP <=> 3-Dehydroshikimate + NADPH + H+  (cytosol)
   Genes: msu:MS0133 or ptp:RCA23_c30470 or bif:N288_18585

6. L-arogenate:2-oxoglutarate aminotransferase, EC 2.6.1.57, 2.6.1.78
   Oxaloacetate + Pretyrosine <=> L-Aspartate + Prephenate  (cytosol)
   Genes: mdv:C5Q96_00430

7. Prephenate Dehydratase, EC 4.2.1.51, 4.2.1.91
   Prephenate + H+ => Phenylpyruvate + H2O + CO2  (cytosol)
   Genes: ful:C4N20_13790 or azt:TSH58p_03920 or vbr:A6E01_16510 or fva:FV113G1_16900 or bfm:BP422_23775 or bif:N288_18970

8. Prephenate Dehydrogenase, EC 1.3.1.12
   NAD + Prephenate => NADH + CO2 + p-hydroxyphenylpyruvate  (cytosol)
   Genes: bif:N288_17005

9. ATP:shikimate 3-phosphotransferase, EC 2.7.1.71
   ATP + Shikimate <=> ADP + H+ + 3-phosphoshikimate  (cytosol)
   Genes: bif:N288_18015

10. 3-Phosphoshikimate 1-Carboxyvinyltransferase, EC 2.5.1.19
   3-phosphoshikimate + Phosphoenolpyruvate => 5-O--1-Carboxyvinyl-3-phosphoshikimate + Phosphate  (cytosol)
   Genes: bif:N288_17000 or elt:FGE20_03965

11. Chorismate Synthase, EC 4.2.3.5
   5-O--1-Carboxyvinyl-3-phosphoshikimate => Phosphate + Chorismate  (cytosol)
   Genes: bif:N288_17025

12. Chorismate Mutase, EC 5.4.99.5
   Chorismate => Prephenate  (cytosol)
   Genes: bif:N288_19925 or bif:N288_18975 or bif:N288_17015

13. ANS, EC 4.1.3.27
   L-Glutamine + Chorismate => Pyruvate + L-Glutamate + H+ + Anthranilate  (cytosol)
   Genes: bif:N288_15625 or bif:N288_15630

14. ANPRT, EC 2.4.2.18
   Anthranilate + PRPP => N-5-phosphoribosyl-anthranilate + PPi + H+  (cytosol)
   Genes: daa:AKL17_1428 or bif:N288_15620

15. Pra Isomerase, EC 5.3.1.24
   N-5-phosphoribosyl-anthranilate <=> 1-(2-carboxyphenylamino)-1-deoxyribulose 5-phosphate  (cytosol)
   Genes: bif:N288_15610

16. 1-(2-Carboxyphenylamino)-1-deoxy-D-ribulose-5-phosphate, EC 4.1.1.48
   H+ + 1-(2-carboxyphenylamino)-1-deoxyribulose 5-phosphate => H2O + CO2 + Indoleglycerol phosphate  (cytosol)
   Genes: bif:N288_15615

17. (1S,2R)-1-C-(Indol-3-Yl)Glycerol 3-Phosphate D-Glyceraldehyde-3-Phosphate-Lyase, EC 4.1.2.8, 4.2.1.20
   Indoleglycerol phosphate <=> indol + Glyceraldehyde3-phosphate  (cytosol)
   Genes: bif:N288_15605 or bif:N288_15600

18. L-Serine hydro-lyase (adding indoleglycerol-phosphate), EC 4.2.1.122, 4.2.1.20
   L-Serine + indol => L-Tryptophan + H2O  (cytosol)
   Genes: bif:N288_15605 or bif:N288_15600

19. Chorismate Pyruvate-Lyase (Amino-Accepting; Anthranilate-Forming), EC 4.1.3.27
   NH3 + Chorismate => H2O + Pyruvate + H+ + Anthranilate  (cytosol)
   Genes: bif:N288_15625 or bif:N288_15630

Genes: bif:N288_17020, daa:AKL17_1428, bif:N288_15620, ful:C4N20_13790, azt:TSH58p_03920, vbr:A6E01_16510, fva:FV113G1_16900, bfm:BP422_23775, bif:N288_18970, bif:N288_19925, bif:N288_18975, bif:N288_17015, bif:N288_15625, bif:N288_15630, msu:MS0133, ptp:RCA23_c30470, bif:N288_18585, mdv:C5Q96_00430, bif:N288_15605, bif:N288_15600, bif:N288_17000, elt:FGE20_03965, bif:N288_15610, bif:N288_17025, bif:N288_17925, bif:N288_15615, bif:N288_17005, bif:N288_18015